Polyketide sugar unit biosynthesis in Haemophilus influenzae (strain R2846 / 12)
Subsystem of Path2Models BMID000000142632, a genome-scale metabolic model of Haemophilus influenzae (strain R2846 / 12). It holds 1 reaction and 1 gene.
The model assigns no subsystems; reactions are grouped by the KEGG pathway of their KEGG reaction, so a group may be only a fragment of its pathway. Arrows are two-way because the pipeline did not curate directions.

reaction | equation | compartment | EC | gene rule | PMID
MNXR5009_i: dTDPglucose 4,6-hydro-lyase | H2O + dTDP-4-dehydro-6-deoxy-alpha-D-glucose <=> dTDP-alpha-D-glucose | intracellular | 4.2.1.46 | R2846_1444 | -